Path2Models BMID000000141492: Tryptophan metabolism
Organism: Anaeromyxobacter sp. (strain K)
14 reactions and 20 genes.
The model assigns no subsystems; reactions are grouped by the KEGG pathway of their KEGG reaction, so a group may be only a fragment of its pathway. Arrows are two-way because the pipeline did not curate directions.

- H2O + crotonoyl-CoA(4-) ⇌ (S)-3-hydroxybutanoyl-CoA(4-) in the intracellular. (S)-3-Hydroxybutanoyl-CoA hydro-lyase (EC 4.2.1.-, 4.2.1.116, 4.2.1.17, 4.2.1.55), encoded by AnaeK_0436 or AnaeK_2191 or MetaCyc_GHB0_2030_MONOMER or MetaCyc_GHB0_2215_MONOMER or MetaCyc_GHB0_2237_MONOMER or MetaCyc_GHB0_3855_MONOMER. KEGG R03026.
- H(+) + NADH(2-) + acetoacetyl-CoA(4-) ⇌ (S)-3-hydroxybutanoyl-CoA(4-) + NAD(+) in the intracellular. (S)-3-Hydroxybutanoyl-CoA:NAD+ oxidoreductase (EC 1.1.1.157, 1.1.1.211, 1.1.1.35), encoded by AnaeK_0386 or AnaeK_0436 or AnaeK_2190. KEGG R01975.
- CoA + 2-oxoadipate(2-) + NAD(+) ⇌ NADH(2-) + CO(2) + glutaryl-CoA(5-) in the intracellular. 2-oxoadipate dehydrogenase complex (EC 1.2.1.52, 1.2.4.2, 1.8.1.4, 2.3.1.61), encoded by AnaeK_0829. KEGG R01933.
- dioxygen + L-tryptophan zwitterion ⇌ CO(2) + H2O + indole-3-acetamide in the intracellular. L-tryptophan:oxygen 2-oxidoreductase (decarboxylating) (EC 1.13.12.3), no gene assigned. KEGG R00679.
- H2O + indole-3-acetamide ⇌ NH4(+) + indole-3-acetate in the intracellular. Indole-3-acetamide amidohydrolase (EC 3.5.1.4), encoded by AnaeK_3007 or AnaeK_3515 or MetaCyc_GHB0_4095_MONOMER or MetaCyc_GHB0_3050_MONOMER or MetaCyc_GHB0_3566_MONOMER or MetaCyc_GHB0_4379_MONOMER. KEGG R03096.
- H(+) + indole-3-acetonitrile + 2 H2O ⇌ H(+) + NH4(+) + indole-3-acetate in the intracellular. 3-Indoleacetonitrile aminohydrolase (EC 3.5.5.1), encoded by MetaCyc_GHB0_3693_MONOMER. KEGG R03093.
- indole-3-acetamide ⇌ indole-3-acetonitrile + H2O in the intracellular. Indole-3-acetamide hydro-lyase (EC 4.2.1.84), no gene assigned. KEGG R04020.
- CoA + acetoacetyl-CoA(4-) ⇌ 2 acetyl-CoA(4-) in the intracellular. Acetyl-CoA:acetyl-CoA C-acetyltransferase (EC 2.3.1.16, 2.3.1.9), encoded by AnaeK_0068 or AnaeK_1499. KEGG R00238.
- H2O + NADP(+) + 3-hydroxy-L-kynurenine zwitterion ⇌ H(+) + L-kynurenine zwitterion + dioxygen + NADPH in the intracellular. L-Kynurenine,NADPH:oxygen oxidoreductase (3-hydroxylating) (EC 1.14.13.9), no gene assigned. KEGG R01960.
- H2O + L-kynurenine zwitterion ⇌ H(+) + anthranilate + L-alanine zwitterion in the intracellular. L-Kynurenine hydrolase (EC 3.7.1.3), encoded by MetaCyc_GHB0_3324_MONOMER. KEGG R00987.
- H2O + 3-hydroxy-L-kynurenine zwitterion ⇌ H(+) + L-alanine zwitterion + 3-hydroxyanthranilate in the intracellular. 3-Hydroxy-L-kynurenine hydrolase (EC 3.7.1.3), encoded by MetaCyc_GHB0_3324_MONOMER. KEGG R02668.
- H(+) + cis,cis-2-amino-3-(3-oxoprop-1-enyl)but-2-enedioate ⇌ 3-hydroxyanthranilate + dioxygen in the intracellular. 3-Hydroxyanthranilate:oxygen 3,4-oxidoreductase (decyclizing) (EC 1.13.11.6), no gene assigned. KEGG R02665.
- dioxygen + L-tryptophan zwitterion ⇌ N-formyl-L-kynurenine zwitterion in the intracellular. L-tryptophan:oxygen 2,3-oxidoreductase (decyclizing) (EC 1.13.11.11, 1.13.11.52), encoded by AnaeK_3282. KEGG R00678.
- H2O + quinolinate(2-) ⇌ cis,cis-2-amino-3-(3-oxoprop-1-enyl)but-2-enedioate in the intracellular. R04293, no gene assigned. KEGG R04293.